Galactose metabolism in Escherichia coli KTE154
Subsystem of AGORA2 Escherichia coli KTE154, a genome-scale metabolic model of Escherichia coli KTE154, version 2.01. It holds 14 reactions and 21 genes.

- 6-Phospho-D-galactose <-> D-Tagatose 6-phosphate in the cytosol. galactose-6-phosphate isomerase (EC 5.3.1.26), encoded by WP_000151734.1 or A317_RS13520. MetaNetX MNXR55526.
- Galactitol 1-phosphate + NAD+ <-> H+ + NADH + D-Tagatose 6-phosphate in the cytosol. Galactitol-1-phosphate dehydrogenase (EC 1.1.1.251), encoded by (A317_RS00535 or WP_001618704.1) or (A317_RS00535 or WP_001618704.1). MetaNetX MNXR2713.
- D-Galactonate -> 2-Dehydro-3-deoxy-D-galactonate + H2O in the cytosol. galactonate dehydratase (EC 4.2.1.6), encoded by A317_RS09095 or A317_RS09095. MetaNetX MNXR2500.
- 2-Dehydro-3-deoxy-D-galactonate + ATP -> 2-Dehydro-3-deoxy-D-galactonate 6-phosphate + ADP + H+ in the cytosol. 2-dehydro-3-deoxygalactonokinase (EC 2.7.1.58), encoded by A317_RS09105. MetaNetX MNXR33792.
- 2-Dehydro-3-deoxy-D-galactonate 6-phosphate <-> Glyceraldehyde 3-phosphate + Pyruvate in the cytosol. 2-dehydro-3-deoxy-6-phosphogalactonate aldolase (EC 4.1.2.21), encoded by A317_RS09100 or A317_RS05605. MetaNetX MNXR55208.
- D-Tagatose 1,6-biphosphate <-> Dihydroxyacetone phosphate + Glyceraldehyde 3-phosphate in the cytosol. Tagatose-bisphosphate aldolase (EC 4.1.2.40), encoded by A317_RS05995. MetaNetX MNXR51075.
- Galactitol 1-phosphate + NAD+ <-> L-Tagatose 6-phosphate + NADH in the cytosol. galactitol-1-phosphate:NAD+ oxidoreductase, encoded by WP_001618704.1 or A317_RS00535.
- 3-Ketolactose + H2O <-> 3-Keto-beta-D-galactose + beta D-glucose in the cytosol. 3-Ketolactose galactohydrolase, encoded by WP_001619191.1 or A317_RS15230.
- H2O + Lactose -> D-Galactose + D-glucose in the cytosol. b-galactosidase (EC 3.2.1.23), encoded by (A317_RS15230 or WP_001619191.1) or (A317_RS15230 or WP_001619191.1). MetaNetX MNXR93705.
- ATP + D-Galactose -> ADP + D-galactopyranose 1-phosphate + H+ in the cytosol. Galactokinase (EC 2.7.1.6), encoded by A317_RS17180 or WP_001619241.1. MetaNetX MNXR32659.
- D-galactopyranose 1-phosphate + H+ + UTP <-> Diphosphate + UDP-D-galactose(2-) in the cytosol. Galactose-1-Phosphate Uridylyltransferase (EC 2.7.7.10, 2.7.7.64), encoded by WP_000191496.1 or A317_RS17185. Rhea 14212; KEGG R00502; MetaNetX MNXR100014.
- UDPglucose <-> UDP-D-galactose(2-) in the cytosol. UDPglucose 4-Epimerase (EC 5.1.3.2), encoded by WP_001265438.1 or A317_RS17190. KEGG R00291; MetaNetX MNXR105057.
- D-galactopyranose 1-phosphate + UDPglucose <-> D-Glucose 1-phosphate + UDP-D-galactose(2-) in the cytosol. UDPglucose-Hexose-1-Phosphate Uridylyltransferase (EC 2.7.7.12), no gene assigned. KEGG R00955; MetaNetX MNXR105090.
- D-Glucose 1-phosphate + H+ + UTP <-> Diphosphate + UDPglucose in the cytosol. UTP-Glucose-1-Phosphate Uridylyltransferase (EC 2.7.7.9), encoded by A317_RS00305 or WP_000718995.1 or WP_000183060.1 or A317_RS19520. MetaNetX MNXR69105.